Pathway: Carbapenem biosynthesis - Mycobacterium tuberculosis variant microti
KEGG pathway mmic00332
Organism: Mycobacterium tuberculosis variant microti (Prokaryotes > Bacteria > Actinomycetota > Mycobacterium)
The steps and any description are KEGG's general ones. This genome's genes are matched to them by orthology.
Class: Metabolism > Biosynthesis of other secondary metabolites

## Reactions
  L-Glutamate => L-Glutamyl 5-phosphate. ATP + L-Glutamate <=> ADP + L-Glutamyl 5-phosphate (R00239, EC 2.7.2.11). Catalysed by glutamate 5-kinase: RN08_2706.
  L-Glutamyl 5-phosphate => L-Glutamate 5-semialdehyde. L-Glutamate 5-semialdehyde + Orthophosphate + NADP+ <=> L-Glutamyl 5-phosphate + NADPH + H+ (R03313, EC 1.2.1.41). Catalysed by glutamate-5-semialdehyde dehydrogenase: RN08_2691.
